One subsystem of AGORA2 Escherichia coli 09BKT078844, a genome-scale metabolic model of Escherichia coli 09BKT078844, version 2.01: 18 reactions and 25 genes.

- 5-hydroxy-L-tryptophan + proton → Carbon dioxide + Serotonin in the cytosol. 5-Hydroxy-L-Tryptophan Decarboxy-Lyase (EC 4.1.1.28), encoded by WP_001005582.1 or BC27_RS02240.
- 5-hydroxykynurenine + proton → 5-Hydroxykynurenamine + Carbon dioxide in the cytosol. 5-Hydroxykynurenamine Decarboxy-Lyase (EC 4.1.1.28), encoded by WP_001005582.1 or BC27_RS02240.
- 2 Acetyl-CoA ⇌ Acetoacetyl-CoA + Coenzyme A in the cytosol. Acetyl Coenzyme A C-Acetyltransferase (EC 2.3.1.9), encoded by (BC27_RS10260 or BC27_RS02815) or (BC27_RS10260 or BC27_RS07955 or WP_000656027.1 or BC27_RS02815).
- chorismate + L-glutamine → anthranilate + L-glutamate + proton + Pyruvate in the cytosol. anthranilate synthase (EC 4.1.3.27), encoded by 1081887.3.1810_2_5.peg or 1081887.3.1811_1.peg.
- anthranilate + 5-Phospho-alpha-D-ribose 1-diphosphate → Diphosphate + N-(5-Phospho-D-ribosyl)anthranilate in the cytosol. anthranilate phosphoribosyltransferase (EC 2.4.2.18), encoded by 1081887.3.1810_2_5.peg.
- N-(5-Phospho-D-ribosyl)anthranilate ⇌ 1-(2-Carboxyphenylamino)-1-deoxy-D-ribulose 5-phosphate in the cytosol. phosphoribosylanthranilate isomerase (EC 5.3.1.24), encoded by 1081887.3.1809_9_6.peg.
- 1-(2-Carboxyphenylamino)-1-deoxy-D-ribulose 5-phosphate + proton → C-(3-Indolyl)-glycerol 3-phosphate + Carbon dioxide + Water in the cytosol. indole-3-glycerol-phosphate synthase (EC 4.1.1.48), encoded by 1081887.3.1809_9_6.peg.
- C-(3-Indolyl)-glycerol 3-phosphate + L-serine → Glyceraldehyde 3-phosphate + Water + L-tryptophan in the cytosol. tryptophan synthase (indoleglycerol phosphate) (EC 4.2.1.20), encoded by 1081887.3.1807_10.peg or 1081887.3.1808_11.peg.
- C-(3-Indolyl)-glycerol 3-phosphate ⇌ Glyceraldehyde 3-phosphate + Indole in the cytosol. (1S,2R)-1-C-(indol-3-yl)glycerol 3-phosphate (EC 4.2.1.20), encoded by (BC27_RS16430 and BC27_RS16425) or BC27_RS22160.
- Indole + L-serine → Water + L-tryptophan in the cytosol. tryptophan synthase (indole) (EC 4.2.1.122, 4.2.1.20), encoded by (BC27_RS16430 and BC27_RS16425) or BC27_RS22160.
- proton + L-tryptophan → Carbon dioxide + Tryptamine in the cytosol. L-Tryptophan Decarboxy-Lyase (EC 4.1.1.28), encoded by BC27_RS02240 or WP_001005582.1.
- O2 + L-tryptophan → Carbon dioxide + Water + Indole-3-acetamide in the cytosol. Tryptophan 2-monooxygenase (EC 1.13.12.3), no gene assigned.
- Water + L-tryptophan → Indole + Ammonium + Pyruvate in the cytosol. Tryptophanase (L-tryptophan) irreversible, no gene assigned.
- chorismate + Ammonium → anthranilate + Water + proton + Pyruvate in the cytosol. anthranilate synthase 2 (EC 4.1.3.27), encoded by (BC27_RS16415 and BC27_RS16190) or (BC27_RS22345 or WP_000052201.1).
- 5-(beta-Formylethyl)-4,6-dihydroxypicolinate + Water + Nicotinamide adenine dinucleotide phosphate ⇌ 5-(beta-Carboxyethyl)-4,6-dihydroxypicolinate + 2 proton + Nicotinamide adenine dinucleotide phosphate - reduced in the cytosol. 5-(2-Formylethyl)-4,6-dihydroxypicolinate: NADP+ Oxidoreductase, encoded by WP_000799956.1 or BC27_RS05185.
- 5-(beta-Formylethyl)-4,6-dihydroxypicolinate + Water + Nicotinamide adenine dinucleotide ⇌ 5-(beta-Carboxyethyl)-4,6-dihydroxypicolinate + 2 proton + Nicotinamide adenine dinucleotide - reduced in the cytosol. 5-(2-Formylethyl)-4,6-dihydroxypicolinate: NAD+ Oxidoreductase, encoded by BC27_RS05185 or WP_000799956.1.
- 2 3-hydroxyanthranilate + 4 O2 → Cinnavalininate + 2 Hydrogen peroxide + 4 proton + 2 superoxide in the cytosol. Catalase (EC 1.11.1.6), encoded by BC27_RS18465 or BC27_RS02305 or BC27_RS13915 or WP_000488340.1.
- cis,cis-2-amino-3-(3-oxoprop-1-enyl)but-2-enedioate + proton → 2-aminomuconate 6-semialdehyde(1-) + Carbon dioxide in the cytosol. Picolinic Acid Decarboxylase (EC 4.1.1.45), encoded by WP_001301499.1.

Genes: WP_001005582.1, BC27_RS02240, BC27_RS10260, BC27_RS02815, BC27_RS07955, WP_000656027.1, 1081887.3.1810_2_5.peg, 1081887.3.1811_1.peg, BC27_RS16415, BC27_RS16190, BC27_RS22345, WP_000052201.1, WP_000799956.1, BC27_RS05185, BC27_RS18465, BC27_RS02305, BC27_RS13915, WP_000488340.1, 1081887.3.1809_9_6.peg, WP_001301499.1, 1081887.3.1807_10.peg, 1081887.3.1808_11.peg, BC27_RS16430, BC27_RS16425, BC27_RS22160

Subsystem: Tryptophan metabolism